AGORA2 Escherichia coli 96 0932: Fluorobenzoate degradation
Organism: Escherichia coli 96 0932
3 reactions and 1 gene.

1. 3-fluorocyclohexadiene-cis,cis-1,2-diol-1-carboxylate:NAD+oxidoreductase (decarboxylating)
   3-Fluorocyclohexadiene-cis,cis-1,2-diol-1-carboxylate + NAD+ => 3-Fluorocatechol + CO2 + NADH  (cytosol)
   Genes: WP_000347633.1

2. 4-fluorocyclohexadiene-cis,cis-1,2-diol-1-carboxylate:NAD+oxidoreductase (decarboxylating)
   4-Fluorocyclohexadiene-cis,cis-1,2-diol-1-carboxylate + NAD+ <=> 4-Fluorocatechol + CO2 + NADH  (cytosol)
   Genes: WP_000347633.1

3. 5-Fluorocyclohexadiene-cis,cis-1,2-diol-1-carboxylate:NAD+oxidoreductase (decarboxylating)
   5-Fluorocyclohexadiene-cis,cis-1,2-diol-1-carboxylate + NAD+ <=> 4-Fluorocatechol + CO2 + NADH  (cytosol)
   Genes: WP_000347633.1